One subsystem of 2047.689 (emmamglass/PATHGENN), a genome-scale metabolic model of Rothia dentocariosa: 3 reactions and 6 genes.
The model file names no subsystems; reactions are grouped by the subsystem or pathway that their identifiers have in BiGG, VMH, KEGG or MetaCyc, so a group may be only a fragment of its pathway.
Gene identifiers with a prefix, such as std:SPPN_10495, appear to be sequence matches in KEGG and can belong to other species.

1. 2-phenyl-1,3-propanediol monocarbamate:NAD+ oxidoreductase, EC 1.1.1.1
   2-Phenyl-1,3-propanediol monocarbamate + NAD <-> 3-Carbamoyl-2-phenylpropionaldehyde + NADH + H+  (cytosol)
   Genes: std:SPPN_10495 or blo:BL1090 or lfu:HR49_11570 or efq:DR75_2149 or rdn:HMPREF0733_11029 or ret:RHE_CH00460

2. 4-hydroxy-5-phenyltetrahydro-1,3-oxazin-2-one:NAD+ oxidoreductase, EC 1.1.1.1
   4-Hydroxy-5-phenyltetrahydro-1,3-oxazin-2-one + NAD -> 5-Phenyl-1,3-oxazinane-2,4-dione + NADH + H+  (cytosol)
   Genes: std:SPPN_10495 or blo:BL1090 or lfu:HR49_11570 or efq:DR75_2149 or rdn:HMPREF0733_11029 or ret:RHE_CH00460

3. alcophosphamide:NAD+ oxidoreductase, EC 1.1.1.1
   Aldophosphamide + NADH + H+ <-> Alcophosphamide + NAD  (cytosol)
   Genes: std:SPPN_10495 or blo:BL1090 or lfu:HR49_11570 or efq:DR75_2149 or rdn:HMPREF0733_11029 or ret:RHE_CH00460

Genes: std:SPPN_10495, blo:BL1090, lfu:HR49_11570, efq:DR75_2149, rdn:HMPREF0733_11029, ret:RHE_CH00460

Subsystem: Drug metabolism - cytochrome P450